A KEGG organism pathway
Organism: Marinobacter sp. MMG032 (Prokaryotes > Bacteria > other Gammaproteobacteria > Marinobacter)
Genes are placed on KEGG's reference pathway by orthology. The organism may not use every step.
Only part of this genome's gene assignments is listed here.

Genes
- ligA (ABNF92_01720): DNA ligase (NAD+) [K01972; EC 6.5.1.2]
- polA (ABNF92_08230): DNA polymerase I [K02335; EC 2.7.7.7]
- uvrA (ABNF92_07240): excinuclease ABC subunit A [K03701]
- uvrB (ABNF92_02515): excinuclease ABC subunit B [K03702]
- uvrC (ABNF92_01570): excinuclease ABC subunit C [K03703]
- mfd (ABNF92_18000): transcription-repair coupling factor (superfamily II helicase) [K03723; EC 5.6.2.4]

The pathway described above: Nucleotide excision repair - Marinobacter sp. MMG032
KEGG pathway mamm03420
Class: Genetic Information Processing > Replication and repair

Nucleotide excision repair (NER) is a mechanism to recognize and repair bulky DNA damage caused by compounds, environmental carcinogens, and exposure to UV-light. In humans hereditary defects in the NER pathway are linked to at least three diseases: xeroderma pigmentosum (XP), Cockayne syndrome (CS), and trichothiodystrophy (TTD). The repair of damaged DNA involves at least 30 polypeptides within two different sub-pathways of NER known as transcription-coupled repair (TCR-NER) and global genome repair (GGR-NER). TCR refers to the expedited repair of lesions located in the actively transcribed strand of genes by RNA polymerase II (RNAP II). In GGR-NER the first step of damage recognition involves XPC-hHR23B complex together with XPE complex (in prokaryotes, uvrAB complex). The following steps of GGR-NER and TCR-NER are similar.
